Genome-scale model of Yarrowia lipolytica W29 (yhong075-sketch/iyali26_gem): Sphingolipid metabolism
Organism: Yarrowia lipolytica
105 reactions and 16 genes.

reaction | equation | compartment | EC | gene rule | PMID
R427: IPS phospholipase C | H2O + mannosylinositol phosphorylceramide A (C24) -> ceramide-1-(C24) + mannose-1D-myo-inositol 1-phosphate | endoplasmic reticulum | - | YALI1_D23128g [YALI1D23128g] | -
R198: ceramide-1 hydroxylase (24C) | H+_p+1 + NADPH + ceramide-1-(C24) + oxygen -> NADP(+)_C21H28N7O17P3 + ceramide-2-(C24) + H2O | endoplasmic reticulum | - | YALI1_E20626g [YALI1E20626g] | -
R206: ceramide-3 synthase (24C) | H+_p+1 + NADPH + oxygen + ceramide-2-(C24) -> NADP(+)_C21H28N7O17P3 + H2O + ceramide-3-(C24) | endoplasmic reticulum | 1.-.-.- | YALI1_F17082g [YALI1F17082g] | -
R208: ceramide-4 synthase (24C) | H+_p+1 + NADPH + oxygen + ceramide-3-(C24) -> NADP(+)_C21H28N7O17P3 + H2O + ceramide-4-(C24) | endoplasmic reticulum | 1.-.-.- | YALI1_F17082g [YALI1F17082g] | -
R269: dihydroceramidase | ceramide-2-(C24) + H2O -> phytosphingosine + lignoceric acid | endoplasmic reticulum | - | YALI1_D25664g [YALI1D25664g] | -
R204: ceramide-2 synthase (24C) | tetracosanoyl-CoA + phytosphingosine -> coenzyme A + ceramide-2-(C24) | endoplasmic reticulum | - | YALI1_F09542g [YALI1F09542g] | -
R205: ceramide-2 synthase (26C) | hexacosanoyl-CoA + phytosphingosine -> coenzyme A + ceramide-2-(C26) | endoplasmic reticulum | 2.3.1.24 | YALI1_F09542g [YALI1F09542g] | -
R207: ceramide-3 synthase (26C) | H+_p+1 + NADPH + oxygen + ceramide-2-(C26) -> NADP(+)_C21H28N7O17P3 + H2O + ceramide-3-(C26) | endoplasmic reticulum | 1.-.-.- | YALI1_F17082g [YALI1F17082g] | -
R209: ceramide-4 synthase (26C) | H+_p+1 + NADPH + oxygen + ceramide-3-(C26) -> NADP(+)_C21H28N7O17P3 + H2O + ceramide-4-(C26) | endoplasmic reticulum | 1.-.-.- | YALI1_F17082g [YALI1F17082g] | -
R270: dihydroceramidase | ceramide-2-(C26) + H2O -> phytosphingosine + cerotic acid | endoplasmic reticulum | - | YALI1_D25664g [YALI1D25664g] | -
R661: phytoceramidase | phytosphingosine + lignoceric acid -> ceramide-2-(C24) + H2O | endoplasmic reticulum | 3.5.1.23 | YALI1_D25664g [YALI1D25664g] | -
R662: phytoceramidase | phytosphingosine + cerotic acid -> ceramide-2-(C26) + H2O | endoplasmic reticulum | 3.5.1.23 | YALI1_D25664g [YALI1D25664g] | -
R733: sphingolipid long chain base kinase (phytosphingosine) | phytosphingosine + ATP -> phytosphingosine 1-phosphate + ADP | endoplasmic reticulum | 2.7.1.91 | YALI1_B14826g [YALI1B14826g] | -
R663: Phytosphingosine phosphate lyase | phytosphingosine 1-phosphate -> 2-hydroxyhexadecanal + O-phosphoethanolamine + H+_p+1 | endoplasmic reticulum | 4.1.2.27 | COBRAProtein583 [YALI1E33285g] | -
R37: 3-dehydrosphinganine reductase | 3-ketosphinganine + H+_p+1 + NADPH -> NADP(+)_C21H28N7O17P3 + sphinganine | endoplasmic reticulum | 1.1.1.102 | COBRAProtein42 [YALI1B22883g] | -
R202: ceramide-1 synthase (24C) | sphinganine + tetracosanoyl-CoA -> coenzyme A + ceramide-1-(C24) + H+_p+1 | endoplasmic reticulum | - | YALI1_F09542g [YALI1F09542g] | -
R199: ceramide-1 hydroxylase (24C) | H+_p+1 + NADPH + ceramide-1-(C24) + oxygen -> NADP(+)_C21H28N7O17P3 + H2O + ceramide-2'-(C24) | endoplasmic reticulum | 1.-.-.- | YALI1_F17082g [YALI1F17082g] | -
R200: ceramide-1 hydroxylase (26C) | H+_p+1 + NADPH + oxygen + ceramide-1-(C26) -> NADP(+)_C21H28N7O17P3 + H2O + ceramide-2-(C26) | endoplasmic reticulum | - | YALI1_E20626g [YALI1E20626g] | -
R201: ceramide-1 hydroxylase (26C) | H+_p+1 + NADPH + oxygen + ceramide-1-(C26) -> NADP(+)_C21H28N7O17P3 + H2O + ceramide-2'-(C26) | endoplasmic reticulum | 1.-.-.- | YALI1_F17082g [YALI1F17082g] | -
R267: dihydroceramidase | sphinganine + lignoceric acid <-> ceramide-1-(C24) + H2O + H+_p+1 | endoplasmic reticulum | - | YALI1_D25664g [YALI1D25664g] | -
R268: dihydroceramidase | sphinganine + cerotic acid <-> ceramide-1-(C26) + H2O + H+_p+1 | endoplasmic reticulum | - | YALI1_D25664g [YALI1D25664g] | -
R722: serine palmitotransferase | palmitoyl-CoA + L-serine + H+_p+1 -> 3-ketosphinganine + coenzyme A + carbon dioxide | endoplasmic reticulum | 2.3.1.50 | YALI1_C04265g [YALI1C04265g] and YALI1_F20637g [YALI1F20637g] | -
R732: sphingoid base-phosphate phosphatase (sphinganine 1-phosphatase) | H2O + sphinganine 1-phosphate + H+_p+1 -> sphinganine + phosphate | endoplasmic reticulum | 3.1.3.4, 3.1.3.- | YALI1_E25290g [YALI1E25290g] or YALI1_C15776g [YALI1C15776g] | -
R203: ceramide-1 synthase (26C) | sphinganine + hexacosanoyl-CoA -> coenzyme A + ceramide-1-(C26) + H+_p+1 | endoplasmic reticulum | 2.3.1.24 | YALI1_F09542g [YALI1F09542g] | -
R2136: dihydroceramide, NADPH: oxygen oxidoreductase | H+_p+1 + NADPH + oxygen + Dihydroceramide -> NADP(+)_C21H28N7O17P3 + H2O + Phytoceramide | endoplasmic reticulum | - | YALI1_E20626g [YALI1E20626g] | -
R664: phytosphingosine synthesis | NADPH + sphinganine + oxygen -> NADP(+)_C21H28N7O17P3 + H2O + phytosphingosine | endoplasmic reticulum | 2.7.1.17, 1.14.13.169 | YALI1_E20626g [YALI1E20626g] | -
R734: sphingolipid long chain base kinase (sphinganine) | sphinganine + ATP -> sphinganine 1-phosphate + ADP + H+_p+1 | endoplasmic reticulum | 2.7.1.91 | YALI1_B14826g [YALI1B14826g] | -
R730: sphinganine phosphate lyase | sphinganine 1-phosphate -> O-phosphoethanolamine + hexadecanal + H+_p+1 | endoplasmic reticulum | 4.1.2.27 | COBRAProtein583 [YALI1E33285g] | -
R2134: acyl-CoA:sphingosine N-acyltransferase | ceramide-1-(C24) + Acyl-coA -> coenzyme A + Dihydroceramide | endoplasmic reticulum | 2.3.1.24, 2.3.1.297, 2.3.1.291, 2.3.1.298 | YALI1_F09542g [YALI1F09542g] or YALI1_D05038g [YALI1D05038g] | -
R731: sphingoid base-phosphate phosphatase (phytosphingosine 1-phosphate) | H2O + phytosphingosine 1-phosphate -> phytosphingosine + phosphate | endoplasmic reticulum | 3.1.3.4, 3.1.3.- | YALI1_E25290g [YALI1E25290g] | -
R428: IPS phospholipase C | H2O + mannosylinositol phosphorylceramide A (C26) -> ceramide-1-(C26) + mannose-1D-myo-inositol 1-phosphate | endoplasmic reticulum | - | YALI1_D23128g [YALI1D23128g] | -
R429: IPS phospholipase C | H2O + mannosylinositol phosphorylceramide B' (C24) -> ceramide-2'-(C24) + mannose-1D-myo-inositol 1-phosphate | endoplasmic reticulum | - | YALI1_D23128g [YALI1D23128g] | -
R430: IPS phospholipase C | H2O + mannosylinositol phosphorylceramide B' (C26) -> ceramide-2'-(C26) + mannose-1D-myo-inositol 1-phosphate | endoplasmic reticulum | - | YALI1_D23128g [YALI1D23128g] | -
R431: IPS phospholipase C | H2O + mannosylinositol phosphorylceramide B (C24) -> ceramide-2-(C24) + mannose-1D-myo-inositol 1-phosphate | endoplasmic reticulum | - | YALI1_D23128g [YALI1D23128g] | -
R432: IPS phospholipase C | H2O + mannosylinositol phosphorylceramide B (C26) -> ceramide-2-(C26) + mannose-1D-myo-inositol 1-phosphate | endoplasmic reticulum | - | YALI1_D23128g [YALI1D23128g] | -
R433: IPS phospholipase C | H2O + mannosylinositol phosphorylceramide C (C24) -> ceramide-3-(C24) + mannose-1D-myo-inositol 1-phosphate | endoplasmic reticulum | - | YALI1_D23128g [YALI1D23128g] | -
R434: IPS phospholipase C | H2O + mannosylinositol phosphorylceramide C (C26) -> ceramide-3-(C26) + mannose-1D-myo-inositol 1-phosphate | endoplasmic reticulum | - | YALI1_D23128g [YALI1D23128g] | -
R435: IPS phospholipase C | H2O + mannosylinositol phosphorylceramide D (C24) -> ceramide-4-(C24) + mannose-1D-myo-inositol 1-phosphate | endoplasmic reticulum | - | YALI1_D23128g [YALI1D23128g] | -
R436: IPS phospholipase C | H2O + mannosylinositol phosphorylceramide D (C26) -> ceramide-4-(C26) + mannose-1D-myo-inositol 1-phosphate | endoplasmic reticulum | - | YALI1_D23128g [YALI1D23128g] | -
R437: IPS phospholipase C | H2O + inositol phosphomannosylinositol phosphoceramide A (C24) -> ceramide-1-(C24) + mannose-(1D-myo-inositol 1-phosphate)2 | endoplasmic reticulum | - | YALI1_D23128g [YALI1D23128g] | -
R438: IPS phospholipase C | H2O + inositol phosphomannosylinositol phosphoceramide A (C26) -> ceramide-1-(C26) + mannose-(1D-myo-inositol 1-phosphate)2 | endoplasmic reticulum | - | YALI1_D23128g [YALI1D23128g] | -
R439: IPS phospholipase C | H2O + inositol phosphomannosylinositol phosphoceramide B' (C24) -> ceramide-2'-(C24) + mannose-(1D-myo-inositol 1-phosphate)2 | endoplasmic reticulum | - | YALI1_D23128g [YALI1D23128g] | -
R440: IPS phospholipase C | H2O + inositol phosphomannosylinositol phosphoceramide B' (C26) -> ceramide-2'-(C26) + mannose-(1D-myo-inositol 1-phosphate)2 | endoplasmic reticulum | - | YALI1_D23128g [YALI1D23128g] | -
R441: IPS phospholipase C | H2O + inositol phosphomannosylinositol phosphoceramide B (C24) -> ceramide-2-(C24) + mannose-(1D-myo-inositol 1-phosphate)2 | endoplasmic reticulum | - | YALI1_D23128g [YALI1D23128g] | -
R442: IPS phospholipase C | H2O + inositol phosphomannosylinositol phosphoceramide B (C26) -> ceramide-2-(C26) + mannose-(1D-myo-inositol 1-phosphate)2 | endoplasmic reticulum | - | YALI1_D23128g [YALI1D23128g] | -
R443: IPS phospholipase C | H2O + inositol phosphomannosylinositol phosphoceramide C (C24) -> ceramide-3-(C24) + mannose-(1D-myo-inositol 1-phosphate)2 | endoplasmic reticulum | - | YALI1_D23128g [YALI1D23128g] | -
R444: IPS phospholipase C | H2O + inositol phosphomannosylinositol phosphoceramide C (C26) -> ceramide-3-(C26) + mannose-(1D-myo-inositol 1-phosphate)2 | endoplasmic reticulum | - | YALI1_D23128g [YALI1D23128g] | -
R445: IPS phospholipase C | H2O + inositol phosphomannosylinositol phosphoceramide D (C24) -> ceramide-4-(C24) + mannose-(1D-myo-inositol 1-phosphate)2 | endoplasmic reticulum | - | YALI1_D23128g [YALI1D23128g] | -
R446: IPS phospholipase C | H2O + inositol phosphomannosylinositol phosphoceramide D (C26) -> ceramide-4-(C26) + mannose-(1D-myo-inositol 1-phosphate)2 | endoplasmic reticulum | - | YALI1_D23128g [YALI1D23128g] | -
R447: IPS phospholipase C | H2O + inositol-P-ceramide A (C24) -> 1D-myo-inositol 3-phosphate + ceramide-1-(C24) | mitochondria | - | YALI1_D23128g [YALI1D23128g] | -
R448: IPS phospholipase C | H2O + inositol-P-ceramide A (C26) -> 1D-myo-inositol 3-phosphate + ceramide-1-(C26) | mitochondria | - | YALI1_D23128g [YALI1D23128g] | -
R449: IPS phospholipase C | H2O + inositol-P-ceramide B' (C24) -> 1D-myo-inositol 3-phosphate + ceramide-2'-(C24) | mitochondria | - | YALI1_D23128g [YALI1D23128g] | -
R450: IPS phospholipase C | H2O + inositol-P-ceramide B' (C26) -> 1D-myo-inositol 3-phosphate + ceramide-2'-(C26) | mitochondria | - | YALI1_D23128g [YALI1D23128g] | -
R451: IPS phospholipase C | H2O + inositol-P-ceramide B (C24) -> 1D-myo-inositol 3-phosphate + ceramide-2-(C24) | mitochondria | - | YALI1_D23128g [YALI1D23128g] | -
R452: IPS phospholipase C | H2O + inositol-P-ceramide B (C26) -> 1D-myo-inositol 3-phosphate + ceramide-2-(C26) | mitochondria | - | YALI1_D23128g [YALI1D23128g] | -
R453: IPS phospholipase C | H2O + inositol-P-ceramide C (C24) -> 1D-myo-inositol 3-phosphate + ceramide-3-(C24) | mitochondria | - | YALI1_D23128g [YALI1D23128g] | -
R454: IPS phospholipase C | H2O + inositol-P-ceramide C (C26) -> 1D-myo-inositol 3-phosphate + ceramide-3-(C26) | mitochondria | - | YALI1_D23128g [YALI1D23128g] | -
R455: IPS phospholipase C | H2O + inositol-P-ceramide D (C24) -> 1D-myo-inositol 3-phosphate + ceramide-4-(C24) | mitochondria | - | YALI1_D23128g [YALI1D23128g] | -
R456: IPS phospholipase C | H2O + inositol-P-ceramide D (C26) -> 1D-myo-inositol 3-phosphate + ceramide-4-(C26) | mitochondria | - | YALI1_D23128g [YALI1D23128g] | -
R457: IPS phospholipase C | H2O + mannosylinositol phosphorylceramide A (C24) -> ceramide-1-(C24) + mannose-1D-myo-inositol 1-phosphate | mitochondria | - | YALI1_D23128g [YALI1D23128g] | -
R458: IPS phospholipase C | H2O + mannosylinositol phosphorylceramide A (C26) -> ceramide-1-(C26) + mannose-1D-myo-inositol 1-phosphate | mitochondria | - | YALI1_D23128g [YALI1D23128g] | -
R459: IPS phospholipase C | H2O + mannosylinositol phosphorylceramide B' (C24) -> ceramide-2'-(C24) + mannose-1D-myo-inositol 1-phosphate | mitochondria | - | YALI1_D23128g [YALI1D23128g] | -
R460: IPS phospholipase C | H2O + mannosylinositol phosphorylceramide B' (C26) -> ceramide-2'-(C26) + mannose-1D-myo-inositol 1-phosphate | mitochondria | - | YALI1_D23128g [YALI1D23128g] | -
R461: IPS phospholipase C | H2O + mannosylinositol phosphorylceramide B (C24) -> ceramide-2-(C24) + mannose-1D-myo-inositol 1-phosphate | mitochondria | - | YALI1_D23128g [YALI1D23128g] | -
R462: IPS phospholipase C | H2O + mannosylinositol phosphorylceramide B (C26) -> ceramide-2-(C26) + mannose-1D-myo-inositol 1-phosphate | mitochondria | - | YALI1_D23128g [YALI1D23128g] | -
R463: IPS phospholipase C | H2O + mannosylinositol phosphorylceramide C (C24) -> ceramide-3-(C24) + mannose-1D-myo-inositol 1-phosphate | mitochondria | - | YALI1_D23128g [YALI1D23128g] | -
R464: IPS phospholipase C | H2O + mannosylinositol phosphorylceramide C (C26) -> ceramide-3-(C26) + mannose-1D-myo-inositol 1-phosphate | mitochondria | - | YALI1_D23128g [YALI1D23128g] | -
R465: IPS phospholipase C | H2O + mannosylinositol phosphorylceramide D (C24) -> ceramide-4-(C24) + mannose-1D-myo-inositol 1-phosphate | mitochondria | - | YALI1_D23128g [YALI1D23128g] | -
R466: IPS phospholipase C | H2O + mannosylinositol phosphorylceramide D (C26) -> ceramide-4-(C26) + mannose-1D-myo-inositol 1-phosphate | mitochondria | - | YALI1_D23128g [YALI1D23128g] | -
R467: IPS phospholipase C | H2O + inositol phosphomannosylinositol phosphoceramide A (C24) -> ceramide-1-(C24) + mannose-(1D-myo-inositol 1-phosphate)2 | mitochondria | - | YALI1_D23128g [YALI1D23128g] | -
R468: IPS phospholipase C | H2O + inositol phosphomannosylinositol phosphoceramide A (C26) -> ceramide-1-(C26) + mannose-(1D-myo-inositol 1-phosphate)2 | mitochondria | - | YALI1_D23128g [YALI1D23128g] | -
R469: IPS phospholipase C | H2O + inositol phosphomannosylinositol phosphoceramide B' (C24) -> ceramide-2'-(C24) + mannose-(1D-myo-inositol 1-phosphate)2 | mitochondria | - | YALI1_D23128g [YALI1D23128g] | -
R470: IPS phospholipase C | H2O + inositol phosphomannosylinositol phosphoceramide B' (C26) -> ceramide-2'-(C26) + mannose-(1D-myo-inositol 1-phosphate)2 | mitochondria | - | YALI1_D23128g [YALI1D23128g] | -
R471: IPS phospholipase C | H2O + inositol phosphomannosylinositol phosphoceramide B (C24) -> ceramide-2-(C24) + mannose-(1D-myo-inositol 1-phosphate)2 | mitochondria | - | YALI1_D23128g [YALI1D23128g] | -
R472: IPS phospholipase C | H2O + inositol phosphomannosylinositol phosphoceramide B (C26) -> ceramide-2-(C26) + mannose-(1D-myo-inositol 1-phosphate)2 | mitochondria | - | YALI1_D23128g [YALI1D23128g] | -
R473: IPS phospholipase C | H2O + inositol phosphomannosylinositol phosphoceramide C (C24) -> ceramide-3-(C24) + mannose-(1D-myo-inositol 1-phosphate)2 | mitochondria | - | YALI1_D23128g [YALI1D23128g] | -
R474: IPS phospholipase C | H2O + inositol phosphomannosylinositol phosphoceramide C (C26) -> ceramide-3-(C26) + mannose-(1D-myo-inositol 1-phosphate)2 | mitochondria | - | YALI1_D23128g [YALI1D23128g] | -
R475: IPS phospholipase C | H2O + inositol phosphomannosylinositol phosphoceramide D (C24) -> ceramide-4-(C24) + mannose-(1D-myo-inositol 1-phosphate)2 | mitochondria | - | YALI1_D23128g [YALI1D23128g] | -
R476: IPS phospholipase C | H2O + inositol phosphomannosylinositol phosphoceramide D (C26) -> ceramide-4-(C26) + mannose-(1D-myo-inositol 1-phosphate)2 | mitochondria | - | YALI1_D23128g [YALI1D23128g] | -
R477: IPS phospholipase C | H2O + inositol-P-ceramide A (C24) -> ceramide-1-(C24) + 1D-myo-inositol 1-phosphate + 2 H+_p+1 | endoplasmic reticulum | - | YALI1_D23128g [YALI1D23128g] | -
R478: IPS phospholipase C | H2O + inositol-P-ceramide A (C26) -> ceramide-1-(C26) + 1D-myo-inositol 1-phosphate + 2 H+_p+1 | endoplasmic reticulum | - | YALI1_D23128g [YALI1D23128g] | -
R479: IPS phospholipase C | H2O + inositol-P-ceramide B' (C24) -> ceramide-2'-(C24) + 1D-myo-inositol 1-phosphate + 2 H+_p+1 | endoplasmic reticulum | - | YALI1_D23128g [YALI1D23128g] | -
R480: IPS phospholipase C | H2O + inositol-P-ceramide B' (C26) -> ceramide-2'-(C26) + 1D-myo-inositol 1-phosphate + 2 H+_p+1 | endoplasmic reticulum | - | YALI1_D23128g [YALI1D23128g] | -
R481: IPS phospholipase C | H2O + inositol-P-ceramide B (C24) -> ceramide-2-(C24) + 1D-myo-inositol 1-phosphate + 2 H+_p+1 | endoplasmic reticulum | - | YALI1_D23128g [YALI1D23128g] | -
R482: IPS phospholipase C | H2O + inositol-P-ceramide B (C26) -> ceramide-2-(C26) + 1D-myo-inositol 1-phosphate + 2 H+_p+1 | endoplasmic reticulum | - | YALI1_D23128g [YALI1D23128g] | -
R483: IPS phospholipase C | H2O + inositol-P-ceramide C (C24) -> ceramide-3-(C24) + 1D-myo-inositol 1-phosphate + 2 H+_p+1 | endoplasmic reticulum | - | YALI1_D23128g [YALI1D23128g] | -
R484: IPS phospholipase C | H2O + inositol-P-ceramide C (C26) -> ceramide-3-(C26) + 1D-myo-inositol 1-phosphate + 2 H+_p+1 | endoplasmic reticulum | - | YALI1_D23128g [YALI1D23128g] | -
R485: IPS phospholipase C | H2O + inositol-P-ceramide D (C24) -> ceramide-4-(C24) + 1D-myo-inositol 1-phosphate + 2 H+_p+1 | endoplasmic reticulum | - | YALI1_D23128g [YALI1D23128g] | -
R486: IPS phospholipase C | H2O + inositol-P-ceramide D (C26) -> ceramide-4-(C26) + 1D-myo-inositol 1-phosphate + 2 H+_p+1 | endoplasmic reticulum | - | YALI1_D23128g [YALI1D23128g] | -
R2124: Ceramide-1 synthase (26C) | hexacosanoyl-CoA + Sphinganine -> H+_p+1 + coenzyme A + Ceramide-1 (Sphinganine:n-C26:0) | cytoplasm | - | YALI1_F09542g [YALI1F09542g] or YALI1_D05038g [YALI1D05038g] | -
R2148: Inositol phosphorylceramide synthase (ceramide-1, 26C), yeast-specific | 0.01 1-phosphatidyl-1D-myo-inositol + Ceramide-1 (Sphinganine:n-C26:0) -> 0.01 1,2-Diacyl-sn-glycerol + 0.01 Inositol phosphorylceramide, ceramide-1 (26C), yeast-specific | cytoplasm | 1.14.19.17 | YALI1_D08000g [YALI1D08000g] | -
R2149: mannose-inositol phosphorylceramide synthase (ceramide-1, 26C), yeast-specific | GDP-alpha-D-mannose + 0.01 Inositol phosphorylceramide, ceramide-1 (26C), yeast-specific -> H+_p+1 + GDP + 0.01 mannosylinositol phosphorylceramide A (C26) | cytoplasm | - | YALI1_F10633g [YALI1F10633g] and YALI1_F21567g [YALI1F21567g] | -
R2127: Ceramide-1 synthase (24C) | tetracosanoyl-CoA + Sphinganine -> H+_p+1 + coenzyme A + Ceramide-1 (Sphinganine:n-C24:0) | cytoplasm | - | YALI1_F09542g [YALI1F09542g] or YALI1_D05038g [YALI1D05038g] | -
R2143: Inositol phosphorylceramide synthase (ceramide-1, 24C), yeast-specific | 0.01 1-phosphatidyl-1D-myo-inositol + Ceramide-1 (Sphinganine:n-C24:0) -> 0.01 1,2-Diacyl-sn-glycerol + 0.01 Inositol phosphorylceramide, ceramide-1 (24C), yeast-specific | cytoplasm | 1.14.19.17 | YALI1_D08000g [YALI1D08000g] | -
R2146: mannose-inositiol phophorylceramide synthase (ceramide-1, 24C), yeast-specific | GDP-alpha-D-mannose + 0.01 Inositol phosphorylceramide, ceramide-1 (24C), yeast-specific -> H+_p+1 + GDP + 0.01 mannosylinositol phosphorylceramide A (C24) | cytoplasm | - | YALI1_F10633g [YALI1F10633g] and YALI1_F21567g [YALI1F21567g] | -
R2129: Ceramide-2 synthase (24C) | tetracosanoyl-CoA + Phytosphingosine -> H+_p+1 + coenzyme A + Ceramide-2 (Phytosphingosine:n-C24:0) | cytoplasm | - | YALI1_F09542g [YALI1F09542g] or YALI1_D05038g [YALI1D05038g] | -
R2151: Inositol phosphorylceramide synthase (ceramide-2, 24C), yeast-specific | 0.01 1-phosphatidyl-1D-myo-inositol + Ceramide-2 (Phytosphingosine:n-C24:0) -> 0.01 1,2-Diacyl-sn-glycerol + 0.01 Inositol phosphorylceramide, ceramide-2 (24C), yeast-specific | cytoplasm | 1.14.19.17 | YALI1_D08000g [YALI1D08000g] | -
R2152: mannose-inositol phosphorylceramide synthase (ceramide-2, 24C), yeast-specific | GDP-alpha-D-mannose + 0.01 Inositol phosphorylceramide, ceramide-2 (24C), yeast-specific -> H+_p+1 + GDP + 0.01 mannosylinositol phosphorylceramide B (C24) | cytoplasm | - | YALI1_F10633g [YALI1F10633g] and YALI1_F21567g [YALI1F21567g] | -
R2132: Ceramide-2 synthase (26C) | hexacosanoyl-CoA + Phytosphingosine -> H+_p+1 + coenzyme A + Ceramide-2 (Phytosphingosine:n-C26:0) | cytoplasm | - | YALI1_F09542g [YALI1F09542g] or YALI1_D05038g [YALI1D05038g] | -
R2154: Inositol phosphoryceramide synthase (ceramide-2, 26C), yeast-specific | 0.01 1-phosphatidyl-1D-myo-inositol + Ceramide-2 (Phytosphingosine:n-C26:0) -> 0.01 1,2-Diacyl-sn-glycerol + 0.01 Inositol phosphorylceramide, ceramide-2 (26C), yeast-specific | cytoplasm | 1.14.19.17 | YALI1_D08000g [YALI1D08000g] | -
R2155: mannose-inositol phosphorylceramide synthase (ceramide-2, 26C), yeast-specific | GDP-alpha-D-mannose + 0.01 Inositol phosphorylceramide, ceramide-2 (26C), yeast-specific -> H+_p+1 + GDP + 0.01 mannosylinositol phosphorylceramide B (C26) | cytoplasm | - | YALI1_F10633g [YALI1F10633g] and YALI1_F21567g [YALI1F21567g] | -
R2157: Inositol phosphorylceramide synthase (ceramide-3, 24C), yeast-specific | 0.01 1-phosphatidyl-1D-myo-inositol + Ceramide-3 (Phytosphingosine:n-C24:0OH) -> 0.01 1,2-Diacyl-sn-glycerol + 0.01 Inositol phosphorylceramide, ceramide-3 (24C), yeast-specific | cytoplasm | 1.14.19.17 | YALI1_D08000g [YALI1D08000g] | -
R2159: mannose-inositol phosphorylceramide synthase (ceramide-3, 24C), yeast-specific | GDP-alpha-D-mannose + 0.01 Inositol phosphorylceramide, ceramide-3 (24C), yeast-specific -> H+_p+1 + GDP + 0.01 mannosylinositol phosphorylceramide C (C24) | cytoplasm | - | YALI1_F10633g [YALI1F10633g] and YALI1_F21567g [YALI1F21567g] | -
R2161: Inositol phosphorylceramide synthase (ceramide-3, 26C), yeast-specific | 0.01 1-phosphatidyl-1D-myo-inositol + Ceramide-3 (Phytosphingosine:n-C26:0OH) -> 0.01 1,2-Diacyl-sn-glycerol + 0.01 Inositol phosphorylceramide, ceramide-3 (26C), yeast-specific | cytoplasm | 1.14.19.17 | YALI1_D08000g [YALI1D08000g] | -
R2162: mannose-inositol phosphorylceramide synthase (ceramide-3, 26C), yeast-specific | GDP-alpha-D-mannose + 0.01 Inositol phosphorylceramide, ceramide-3 (26C), yeast-specific -> H+_p+1 + GDP + 0.01 mannosylinositol phosphorylceramide C (C26) | cytoplasm | - | YALI1_F10633g [YALI1F10633g] and YALI1_F21567g [YALI1F21567g] | -

Genes: COBRAProtein42, YALI1_E20626g, YALI1_F17082g, YALI1_F09542g, YALI1_D25664g, YALI1_D23128g, COBRAProtein583, YALI1_C04265g, YALI1_F20637g, YALI1_E25290g, YALI1_C15776g, YALI1_B14826g, YALI1_D05038g, YALI1_D08000g, YALI1_F10633g, YALI1_F21567g